One subsystem of Pseudomonas putida KT2440 merged with RP_model_1_4 (brsynth/rptools), a genome-scale metabolic model of Pseudomonas putida KT2440: 10 reactions and 10 genes.

1. R1D0E6BA2, EC 2.2.1.7
   H(+) + pyruvate + D-glyceraldehyde 3-phosphate -> CO2 + 1-deoxy-D-xylulose 5-phosphate  (cytoplasm)
   Genes: DXS_PSEPK
   Rhea 12605, 12606; KEGG R05636; MetaNetX MNXR97831

2. R44EABFA5, EC 1.1.1.267
   H(+) + NADPH + 1-deoxy-D-xylulose 5-phosphate -> 2-C-methyl-D-erythritol 4-phosphate + NADP(+)  (cytoplasm)
   Genes: DXR_PSEPK
   Rhea 13717, 13718; KEGG R05688; MetaNetX MNXR97830

3. RA5E05149, EC 2.7.7.60
   H(+) + 2-C-methyl-D-erythritol 4-phosphate + CTP -> diphosphate + 4-CDP-2-C-methyl-D-erythritol  (cytoplasm)
   Genes: ISPD_PSEPK
   Rhea 13429, 13430; KEGG R05633; MetaNetX MNXR96807

4. R6DC5ED65, EC 2.7.1.148
   4-CDP-2-C-methyl-D-erythritol + ATP -> H(+) + 4-CDP-2-C-methyl-D-erythritol 2-phosphate + ADP  (cytoplasm)
   Genes: ISPE_PSEPK
   Rhea 18437, 18438; KEGG R05634; MetaNetX MNXR96558

5. R870CDBC7, EC 4.6.1.12
   4-CDP-2-C-methyl-D-erythritol 2-phosphate -> 2-C-methyl-D-erythritol 2,4-cyclic diphosphate + CMP  (cytoplasm)
   Genes: ISPF_PSEPK
   Rhea 23864, 23865; KEGG R05637; MetaNetX MNXR101424

6. R43732CB3_1, EC 2.3.1.9
   CoA + acetoacetyl-CoA -> 2 acetyl-CoA  (cytoplasm)
   Genes: FADA_PSEPK or Q88KS4_PSEPK
   Rhea 21036, 21037; KEGG R00238; MetaNetX MNXR95194

7. R43732CB3_2, EC 2.3.1.9
   CoA + acetoacetyl-CoA <-> 2 acetyl-CoA  (cytoplasm)
   Genes: Q88L84_PSEPK
   Rhea 21036, 21037; KEGG R00238; MetaNetX MNXR95194

8. R5BA06EDB, EC 1.17.1.2
   H(+) + NADH + (2E)-4-hydroxy-3-methylbut-2-enyl diphosphate -> H2O + NAD(+) + isopentenyl diphosphate  (cytoplasm)
   Genes: ISPH_PSEPK
   MetaNetX MNXR100874

9. R4E5FD3D5, EC 2.5.1.10
   (2E)-geranyl diphosphate + isopentenyl diphosphate -> diphosphate + (2E,6E)-farnesyl diphosphate  (cytoplasm)
   Genes: Q88QG6_PSEPK
   Rhea 19361, 19362; KEGG R02003; MetaNetX MNXR99634

10. RBCEFD4FC, EC 2.5.1.1
   dimethylallyl diphosphate + isopentenyl diphosphate -> (2E)-geranyl diphosphate + diphosphate  (cytoplasm)
   Genes: Q88QG6_PSEPK
   Rhea 22408, 22409; KEGG R01658; MetaNetX MNXR97512

Genes: DXS_PSEPK, FADA_PSEPK, Q88KS4_PSEPK, Q88L84_PSEPK, DXR_PSEPK, Q88QG6_PSEPK, ISPH_PSEPK, ISPE_PSEPK, ISPF_PSEPK, ISPD_PSEPK

Subsystem: seed:Isoprenoid Biosynthesis/Pyruvate and Glyceraldehyde3P to IsopentenylPP